# Biosynthesis of cofactors - Brucella suis VBI22 (part 1 of 2)
KEGG pathway bsv01240
Organism: Brucella suis VBI22 (Prokaryotes > Bacteria > Alphaproteobacteria > Brucella)
The steps and any description are KEGG's general ones. This genome's genes are matched to them by orthology.
Class: Pathway map

## Tetrahydrofolate biosynthesis, GTP => THF (module M00126, complete in this genome)
(1) GTP => Formamidopyrimidine nucleoside triphosphate. GTP + H2O <=> Formamidopyrimidine nucleoside triphosphate (R00428, EC 3.5.4.16). Catalysed by GTP cyclohydrolase IA: folE (BSVBI22_A1071).
(2) Formamidopyrimidine nucleoside triphosphate => 2,5-Diaminopyrimidine nucleoside triphosphate. Formamidopyrimidine nucleoside triphosphate + H2O <=> 2,5-Diaminopyrimidine nucleoside triphosphate + Formate (R05046, EC 3.5.4.16). Catalysed by GTP cyclohydrolase IA: folE.
(3) 2,5-Diaminopyrimidine nucleoside triphosphate <=> 2,5-Diamino-6-(5'-triphosphoryl-3',4'-trihydroxy-2'-oxopentyl)-amino-4-oxopyrimidine (R05048, EC 3.5.4.16). Catalysed by GTP cyclohydrolase IA: folE.
(4) 2,5-Diamino-6-(5'-triphosphoryl-3',4'-trihydroxy-2'-oxopentyl)-amino-4-oxopyrimidine => 7,8-Dihydroneopterin 3'-triphosphate. 7,8-Dihydroneopterin 3'-triphosphate + H2O <=> 2,5-Diamino-6-(5'-triphosphoryl-3',4'-trihydroxy-2'-oxopentyl)-amino-4-oxopyrimidine (R04639, EC 3.5.4.16). Catalysed by GTP cyclohydrolase IA: folE.
(5) 7,8-Dihydroneopterin 3'-triphosphate => Dihydroneopterin phosphate. Reaction R04638. No gene is listed for this step.
(6) Dihydroneopterin phosphate => 7,8-Dihydroneopterin. Reaction R04621. No gene is listed for this step.
  Alternative to steps 5-6: 7,8-Dihydroneopterin 3'-triphosphate => 7,8-Dihydroneopterin. 7,8-Dihydroneopterin 3'-triphosphate + 3 H2O <=> 7,8-Dihydroneopterin + 3 Orthophosphate (R04620, EC 3.1.3.1). Catalysed by alkaline phosphatase: phoA (BSVBI22_A1196).
(7) 7,8-Dihydroneopterin => 6-(Hydroxymethyl)-7,8-dihydropterin. 7,8-Dihydroneopterin <=> Glycolaldehyde + 6-(Hydroxymethyl)-7,8-dihydropterin (R03504, EC 4.1.2.25). Catalysed by 7,8-dihydroneopterin aldolase/epimerase/oxygenase: folB (BSVBI22_A1026).
(8) 6-(Hydroxymethyl)-7,8-dihydropterin => 6-Hydroxymethyl-7,8-dihydropterin diphosphate. ATP + 6-(Hydroxymethyl)-7,8-dihydropterin <=> AMP + 6-Hydroxymethyl-7,8-dihydropterin diphosphate (R03503, EC 2.7.6.3). Catalysed by 2-amino-4-hydroxy-6-hydroxymethyldihydropteridine diphosphokinase: folK (BSVBI22_A1027).
(9) From the product of step 7: 6-(Hydroxymethyl)-7,8-dihydropterin => Dihydropteroate. 6-(Hydroxymethyl)-7,8-dihydropterin + 4-Aminobenzoate <=> Dihydropteroate + H2O (R03066, EC 2.5.1.15). Catalysed by dihydropteroate synthase: folP (BSVBI22_A1025).
(10) From the product of step 8: 6-Hydroxymethyl-7,8-dihydropterin diphosphate => Dihydropteroate. 6-Hydroxymethyl-7,8-dihydropterin diphosphate + 4-Aminobenzoate <=> Diphosphate + Dihydropteroate (R03067, EC 2.5.1.15). Catalysed by dihydropteroate synthase: folP.
(11) Dihydropteroate => Dihydrofolate. ATP + Dihydropteroate + L-Glutamate <=> ADP + Orthophosphate + Dihydrofolate (R02237, EC 6.3.2.12, 6.3.2.17). Catalysed by dihydrofolate synthase / folylpolyglutamate synthase: folC (BSVBI22_A2102).
(12) Dihydrofolate <=> Tetrahydrofolate. Tetrahydrofolate + NAD+ <=> Dihydrofolate + NADH + H+ (R00936, EC 1.5.1.3). Catalysed by dihydrofolate reductase: folA (BSVBI22_A1392). Alternatively: Tetrahydrofolate + NADP+ <=> Dihydrofolate + NADPH + H+ (R00939, EC 1.5.1.3). Catalysed by dihydrofolate reductase: folA.

## Pyrimidine ribonucleotide biosynthesis, UMP => UDP/UTP,CDP/CTP (module M00052, complete in this genome)
(1) UMP <=> UDP. ATP + UMP <=> ADP + UDP (R00158, EC 2.7.4.22). Catalysed by uridylate kinase: pyrH (BSVBI22_A1156).
(2) UDP <=> UTP. ATP + UDP <=> ADP + UTP (R00156, EC 2.7.4.6). Catalysed by nucleoside-diphosphate kinase: ndk (BSVBI22_A0690).
(3) UTP => CTP. ATP + UTP + Ammonia <=> ADP + Orthophosphate + CTP (R00571, EC 6.3.4.2). Catalysed by CTP synthase: pyrG (BSVBI22_A1130). Alternatively: ATP + UTP + L-Glutamine + H2O <=> ADP + Orthophosphate + CTP + L-Glutamate (R00573, EC 6.3.4.2). Catalysed by CTP synthase: pyrG.
(4) CTP <=> CDP. ATP + CDP <=> ADP + CTP (R00570, EC 2.7.4.6). Catalysed by nucleoside-diphosphate kinase: ndk.

## Coenzyme A biosynthesis, pantothenate => CoA (module M00120, complete in this genome)
(1) Pantothenate => D-4'-Phosphopantothenate. ATP + Pantothenate <=> ADP + D-4'-Phosphopantothenate (R03018, EC 2.7.1.33). Catalysed by type I pantothenate kinase: coaA (BSVBI22_A2083).
(2) D-4'-Phosphopantothenate => (R)-4'-Phosphopantothenoyl-L-cysteine. CTP + D-4'-Phosphopantothenate + L-Cysteine <=> CMP + Diphosphate + (R)-4'-Phosphopantothenoyl-L-cysteine (R04231, EC 6.3.2.5). Catalysed by phosphopantothenoylcysteine decarboxylase / phosphopantothenate---cysteine ligase: coaBC (BSVBI22_B1055).
(3) (R)-4'-Phosphopantothenoyl-L-cysteine => Pantetheine 4'-phosphate. (R)-4'-Phosphopantothenoyl-L-cysteine <=> Pantetheine 4'-phosphate + CO2 (R03269, EC 4.1.1.36). Catalysed by phosphopantothenoylcysteine decarboxylase / phosphopantothenate---cysteine ligase: coaBC.
(4) Pantetheine 4'-phosphate => Dephospho-CoA. ATP + Pantetheine 4'-phosphate <=> Diphosphate + Dephospho-CoA (R03035, EC 2.7.7.3). Catalysed by pantetheine-phosphate adenylyltransferase: coaD (BSVBI22_A1091).
(5) Dephospho-CoA => CoA. ATP + Dephospho-CoA <=> ADP + CoA (R00130, EC 2.7.1.24). Catalysed by dephospho-CoA kinase: coaE (BSVBI22_A2066).

## Biotin biosynthesis, pimeloyl-ACP/CoA => biotin (module M00123, complete in this genome)
(1) Pimeloyl-[acyl-carrier protein] => 8-Amino-7-oxononanoate. Pimeloyl-[acyl-carrier protein] + L-Alanine <=> 8-Amino-7-oxononanoate + Acyl-carrier protein + CO2 (R10124, EC 2.3.1.47). Catalysed by 8-amino-7-oxononanoate synthase: bioF (BSVBI22_B0486).
(2) New starting compound: Pimeloyl-CoA => 8-Amino-7-oxononanoate. Pimeloyl-CoA + L-Alanine <=> 8-Amino-7-oxononanoate + CoA + CO2 (R03210, EC 2.3.1.47). Catalysed by 8-amino-7-oxononanoate synthase: bioF.
(3) 8-Amino-7-oxononanoate => 7,8-Diaminononanoate. S-Adenosyl-L-methionine + 8-Amino-7-oxononanoate <=> S-Adenosyl-4-methylthio-2-oxobutanoate + 7,8-Diaminononanoate (R03231, EC 2.6.1.62). Catalysed by adenosylmethionine---8-amino-7-oxononanoate aminotransferase: bioA (BSVBI22_B0484).
(4) 7,8-Diaminononanoate => Dethiobiotin. ATP + 7,8-Diaminononanoate + CO2 <=> ADP + Orthophosphate + Dethiobiotin (R03182, EC 6.3.3.3). Catalysed by dethiobiotin synthetase: bioD (BSVBI22_B0485).
(5) Dethiobiotin => Biotin. Dethiobiotin + Sulfur donor + 2 S-Adenosyl-L-methionine + 2 e- + 2 H+ <=> Biotin + 2 L-Methionine + 2 5'-Deoxyadenosine (R01078, EC 2.8.1.6). Catalysed by biotin synthase: bioB (BSVBI22_B0487).

## Molybdenum cofactor biosynthesis, GTP => molybdenum cofactor (module M00880, complete in this genome)
(1) GTP => (8S)-3',8-Cyclo-7,8-dihydroguanosine 5'-triphosphate. GTP + S-Adenosyl-L-methionine + Reduced acceptor <=> (8S)-3',8-Cyclo-7,8-dihydroguanosine 5'-triphosphate + 5'-Deoxyadenosine + L-Methionine + Acceptor (R09394, EC 4.1.99.22). Catalysed by GTP 3',8-cyclase: moaA (BSVBI22_A0954).
(2) (8S)-3',8-Cyclo-7,8-dihydroguanosine 5'-triphosphate => Precursor Z. (8S)-3',8-Cyclo-7,8-dihydroguanosine 5'-triphosphate + H2O <=> Precursor Z + Diphosphate (R11372, EC 4.6.1.17). Catalysed by cyclic pyranopterin monophosphate synthase: moaC (BSVBI22_A1138).
(3) Precursor Z => Molybdopterin. Precursor Z + 2 Thiocarboxy-[sulfur-carrier protein] <=> Molybdopterin + 2 Sulfur-carrier protein (R09395, EC 2.8.1.12). Catalysed by molybdopterin synthase catalytic subunit: moaE (BSVBI22_A0692).
(4) Molybdopterin => Adenylated molybdopterin. ATP + Molybdopterin <=> Diphosphate + Adenylated molybdopterin (R09726, EC 2.7.7.75). Catalysed by molybdopterin adenylyltransferase: mogA (BSVBI22_B0491).
(5) Adenylated molybdopterin => Molybdoenzyme molybdenum cofactor. Adenylated molybdopterin + Molybdate <=> Molybdoenzyme molybdenum cofactor + AMP + H2O (R09735, EC 2.10.1.1). Catalysed by molybdopterin molybdotransferase: moeA (BSVBI22_A1139).

## Adenine ribonucleotide biosynthesis, IMP => ADP,ATP (module M00049, complete in this genome)
(1) IMP => N6-(1,2-Dicarboxyethyl)-AMP. GTP + IMP + L-Aspartate <=> GDP + Orthophosphate + N6-(1,2-Dicarboxyethyl)-AMP (R01135, EC 6.3.4.4). Catalysed by adenylosuccinate synthase: purA (BSVBI22_A1679).
(2) N6-(1,2-Dicarboxyethyl)-AMP => AMP. N6-(1,2-Dicarboxyethyl)-AMP <=> Fumarate + AMP (R01083, EC 4.3.2.2). Catalysed by adenylosuccinate lyase: purB (BSVBI22_A0845).
(3) AMP => ADP. ATP + AMP <=> 2 ADP (R00127, EC 2.7.4.3). Catalysed by adenylate kinase: BSVBI22_A0720, adk (BSVBI22_A1208).
(4) ADP => ATP. ATP + NDP <=> ADP + Nucleoside triphosphate (R00331, EC 2.7.4.6). Catalysed by nucleoside-diphosphate kinase: ndk.

## Lipoic acid biosynthesis, plants and bacteria, octanoyl-ACP => dihydrolipoyl-E2/H (module M00881, complete in this genome)
(1) Octanoyl-[acp] => [Lipoyl-carrier protein E2]-N6-octanoyl-L-lysine. Octanoyl-[acp] + Lipoyl-carrier protein E2 <=> [Lipoyl-carrier protein E2]-N6-octanoyl-L-lysine + Acyl-carrier protein (R12427, EC 2.3.1.181). Catalysed by lipoyl(octanoyl) transferase: lipB (BSVBI22_B0583).
(2) [Lipoyl-carrier protein E2]-N6-octanoyl-L-lysine => Enzyme N6-(dihydrolipoyl)lysine. [Lipoyl-carrier protein E2]-N6-octanoyl-L-lysine + [Fe-S] cluster scaffold protein carrying a [4Fe-4S]2+ cluster + 2 S-Adenosyl-L-methionine + 2 Reduced [2Fe-2S] ferredoxin + 8 H+ <=> Enzyme N6-(dihydrolipoyl)lysine + [Fe-S] cluster scaffold protein + 2 Hydrogen sulfide + 4 Fe2+ + 2 L-Methionine + 2 5'-Deoxyadenosine + 2 Oxidized [2Fe-2S] ferredoxin (R12423, EC 2.8.1.8). Catalysed by lipoyl synthase: lipA (BSVBI22_A1120).
(3) From the substrate of step 1: Octanoyl-[acp] => [Glycine cleavage system H]-N6-octanoyl-L-lysine. Octanoyl-[acp] + Glycine cleavage system H <=> [Glycine cleavage system H]-N6-octanoyl-L-lysine + Acyl-carrier protein (R12428, EC 2.3.1.181). Catalysed by lipoyl(octanoyl) transferase: lipB.
(4) [Glycine cleavage system H]-N6-octanoyl-L-lysine => Dihydrolipoylprotein. [Glycine cleavage system H]-N6-octanoyl-L-lysine + [Fe-S] cluster scaffold protein carrying a [4Fe-4S]2+ cluster + 2 S-Adenosyl-L-methionine + 2 Reduced [2Fe-2S] ferredoxin + 8 H+ <=> Dihydrolipoylprotein + [Fe-S] cluster scaffold protein + 2 Hydrogen sulfide + 4 Fe2+ + 2 L-Methionine + 2 5'-Deoxyadenosine + 2 Oxidized [2Fe-2S] ferredoxin (R12424, EC 2.8.1.8). Catalysed by lipoyl synthase: lipA.

## Glutathione biosynthesis, glutamate => glutathione (module M00118, complete in this genome)
(1) L-Glutamate => gamma-L-Glutamyl-L-cysteine. ATP + L-Glutamate + L-Cysteine <=> ADP + Orthophosphate + gamma-L-Glutamyl-L-cysteine (R00894, EC 6.3.2.2). Catalysed by glutamate---cysteine ligase: BSVBI22_B0755.
(2) gamma-L-Glutamyl-L-cysteine => Glutathione. ATP + gamma-L-Glutamyl-L-cysteine + Glycine <=> ADP + Orthophosphate + Glutathione (R00497, EC 6.3.2.3). Catalysed by glutathione synthase: gshb (BSVBI22_A2127).

## Cobalamin biosynthesis, anaerobic, uroporphyrinogen III => sirohydrochlorin => cobyrinate a,c-diamide (module M00924, partly present)
(1) Uroporphyrinogen III => Precorrin 2. 2 S-Adenosyl-L-methionine + Uroporphyrinogen III <=> 2 S-Adenosyl-L-homocysteine + Precorrin 2 (R03194, EC 2.1.1.107). Catalysed by uroporphyrin-III C-methyltransferase / precorrin-2 dehydrogenase / sirohydrochlorin ferrochelatase: cysG (BSVBI22_A0179); uroporphyrin-III C-methyltransferase: cobA (BSVBI22_A1293).
(2) Precorrin 2 => Sirohydrochlorin. Precorrin 2 + NAD+ <=> Sirohydrochlorin + NADH + H+ (R03947, EC 1.3.1.76). Catalysed by uroporphyrin-III C-methyltransferase / precorrin-2 dehydrogenase / sirohydrochlorin ferrochelatase: cysG.
(3) Sirohydrochlorin => Cobalt-sirohydrochlorin. Reaction R05807. No gene is listed for this step.
(4) Cobalt-sirohydrochlorin => Cobalt-factor III. Cobalt-sirohydrochlorin + S-Adenosyl-L-methionine <=> Cobalt-factor III + S-Adenosyl-L-homocysteine (R05808, EC 2.1.1.151). Catalysed by precorrin-2/cobalt-factor-2 C20-methyltransferase: cobI (BSVBI22_A1284).
(5) Cobalt-factor III => Cobalt-precorrin 4. S-Adenosyl-L-methionine + Cobalt-factor III + Reduced acceptor <=> S-Adenosyl-L-homocysteine + Cobalt-precorrin 4 + Acceptor (R11580, EC 2.1.1.272). Catalysed by precorrin-3B C17-methyltransferase / cobalt-factor III methyltransferase: BSVBI22_A1297; cobalt-precorrin 5A hydrolase / cobalt-factor III methyltransferase / precorrin-3B C17-methyltransferase: BSVBI22_A1285.
(6) Cobalt-precorrin 4 => Cobalt-precorrin 5A. Cobalt-precorrin 4 + S-Adenosyl-L-methionine <=> Cobalt-precorrin 5A + S-Adenosyl-L-homocysteine (R05810, EC 2.1.1.271). Catalysed by precorrin-4/cobalt-precorrin-4 C11-methyltransferase: cobM (BSVBI22_A1296).
(7) Cobalt-precorrin 5A => Cobalt-precorrin 5B. Cobalt-precorrin 5A + H2O <=> Cobalt-precorrin 5B + Acetaldehyde (R07772, EC 3.7.1.12). Catalysed by cobalt-precorrin 5A hydrolase / cobalt-factor III methyltransferase / precorrin-3B C17-methyltransferase: BSVBI22_A1285.
(8) Cobalt-precorrin 5B => Cobalt-precorrin 6. Cobalt-precorrin 5B + S-Adenosyl-L-methionine <=> Cobalt-precorrin 6 + S-Adenosyl-L-homocysteine (R07773, EC 2.1.1.195). Catalysed by cobalt-precorrin-5B (C1)-methyltransferase: cbiD (BSVBI22_A1294).
(9) Cobalt-precorrin 6 => Cobalt-dihydro-precorrin 6. Cobalt-precorrin 6 + NADH + H+ <=> Cobalt-dihydro-precorrin 6 + NAD+ (R05812, EC 1.3.1.106). Catalysed by precorrin-6A/cobalt-precorrin-6A reductase: cobK (BSVBI22_A1295).
(10) Cobalt-dihydro-precorrin 6 => Cobalt-precorrin 7. Cobalt-dihydro-precorrin 6 + S-Adenosyl-L-methionine <=> Cobalt-precorrin 7 + S-Adenosyl-L-homocysteine + CO2 (R07774, EC 2.1.1.196). Catalysed by precorrin-6B C5,15-methyltransferase / cobalt-precorrin-6B C5,C15-methyltransferase: cobL (BSVBI22_A1281).
(11) Cobalt-precorrin 7 => Cobalt-precorrin 8. Cobalt-precorrin 7 + S-Adenosyl-L-methionine <=> Cobalt-precorrin 8 + S-Adenosyl-L-homocysteine (R07775, EC 2.1.1.289). Catalysed by precorrin-6B C5,15-methyltransferase / cobalt-precorrin-6B C5,C15-methyltransferase: cobL.
(12) Cobalt-precorrin 8 <=> Cobyrinate (R05814, EC 5.4.99.60). Catalysed by precorrin-8X/cobalt-precorrin-8 methylmutase: cobH (BSVBI22_A1283).
(13) Cobyrinate => Cob(II)yrinate a,c diamide. Cobyrinate + 2 L-Glutamine + 2 ATP + 2 H2O <=> Cob(II)yrinate a,c diamide + 2 L-Glutamate + 2 ADP + 2 Orthophosphate (R05815, EC 6.3.5.11). Catalysed by cobyrinic acid a,c-diamide synthase: cobB (BSVBI22_A1292).

## Heme biosynthesis, plants and bacteria, glutamate => heme (module M00121, partly present)
(1) L-Glutamate => L-Glutamyl-tRNA(Glu). tRNA(Glu) + L-Glutamate + ATP <=> L-Glutamyl-tRNA(Glu) + Diphosphate + AMP (R05578, EC 6.1.1.17). Catalysed by glutamyl-tRNA synthetase: gltX (BSVBI22_A1012), gltX (BSVBI22_A1143).
(2) L-Glutamyl-tRNA(Glu) => (S)-4-Amino-5-oxopentanoate. Reaction R04109. No gene is listed for this step.
(3) (S)-4-Amino-5-oxopentanoate => 5-Aminolevulinate. 5-Aminolevulinate <=> (S)-4-Amino-5-oxopentanoate (R02272, EC 5.4.3.8). Catalysed by glutamate-1-semialdehyde 2,1-aminomutase: BSVBI22_B0429, BSVBI22_B1099.
(4) 5-Aminolevulinate => Porphobilinogen. 2 5-Aminolevulinate <=> Porphobilinogen + 2 H2O (R00036, EC 4.2.1.24). Catalysed by porphobilinogen synthase: hemB (BSVBI22_A0753).
(5) Porphobilinogen => Hydroxymethylbilane. 4 Porphobilinogen + H2O <=> Hydroxymethylbilane + 4 Ammonia (R00084, EC 2.5.1.61). Catalysed by hydroxymethylbilane synthase: hemC (BSVBI22_A1883).
(6) Hydroxymethylbilane => Uroporphyrinogen III. Hydroxymethylbilane <=> Uroporphyrinogen III + H2O (R03165, EC 4.2.1.75). Catalysed by uroporphyrinogen-III synthase: hemD (BSVBI22_A1882).
(7) Uroporphyrinogen III => Coproporphyrinogen III. Uroporphyrinogen III <=> Coproporphyrinogen III + 4 CO2 (R03197, EC 4.1.1.37). Catalysed by uroporphyrinogen decarboxylase: hemE (BSVBI22_A2062).
(8) Coproporphyrinogen III => Protoporphyrinogen IX. Coproporphyrinogen III + Oxygen <=> Protoporphyrinogen IX + 2 CO2 + 2 H2O (R03220, EC 1.3.3.3). Catalysed by coproporphyrinogen III oxidase: hemF (BSVBI22_A1544). Alternatively: Coproporphyrinogen III + 2 S-Adenosyl-L-methionine <=> Protoporphyrinogen IX + 2 CO2 + 2 L-Methionine + 2 5'-Deoxyadenosine (R06895, EC 1.3.98.3). Catalysed by oxygen-independent coproporphyrinogen III oxidase: hemN-1 (BSVBI22_A0651), hemN-2 (BSVBI22_B1189).
(9) Protoporphyrinogen IX => Protoporphyrin. Protoporphyrinogen IX + 3 Acceptor <=> Protoporphyrin + 3 Reduced acceptor (R12605, EC 1.3.99.-). Catalysed by protoporphyrinogen IX oxidase: BSVBI22_A2061.
(10) Protoporphyrin => Heme. Protoporphyrin + Fe2+ <=> Heme + 2 H+ (R00310, EC 4.98.1.1). Catalysed by protoporphyrin/coproporphyrin ferrochelatase: hemH (BSVBI22_B0076).

## Cobalamin biosynthesis, aerobic, uroporphyrinogen III => precorrin 2 => cobyrinate a,c-diamide (module M00925, partly present)
(1) Uroporphyrinogen III => Precorrin 2. Reaction R03194 (cysG, cobA), as in step 1 of module M00924.
(2) Precorrin 2 => Precorrin 3A. S-Adenosyl-L-methionine + Precorrin 2 <=> S-Adenosyl-L-homocysteine + Precorrin 3A + H+ (R03948, EC 2.1.1.130). Catalysed by precorrin-2/cobalt-factor-2 C20-methyltransferase: cobI.
(3) Precorrin 3A => Precorrin 3B. Precorrin 3A + Oxygen + NADH + H+ <=> Precorrin 3B + NAD+ + H2O (R05217, EC 1.14.13.83). Catalysed by precorrin-3B synthase: BSVBI22_A1282.
(4) Precorrin 3B => Precorrin 4. S-Adenosyl-L-methionine + Precorrin 3B <=> S-Adenosyl-L-homocysteine + Precorrin 4 (R05180, EC 2.1.1.131). Catalysed by precorrin-3B C17-methyltransferase / cobalt-factor III methyltransferase: BSVBI22_A1297; cobalt-precorrin 5A hydrolase / cobalt-factor III methyltransferase / precorrin-3B C17-methyltransferase: BSVBI22_A1285.
(5) Precorrin 4 => Precorrin 5. S-Adenosyl-L-methionine + Precorrin 4 <=> S-Adenosyl-L-homocysteine + Precorrin 5 (R05181, EC 2.1.1.133). Catalysed by precorrin-4/cobalt-precorrin-4 C11-methyltransferase: cobM.
(6) Precorrin 5 => Precorrin 6X. Reaction R05219. No gene is listed for this step.
(7) Precorrin 6X => Precorrin 6Y. Precorrin 6Y + NADP+ <=> Precorrin 6X + NADPH + H+ (R05150, EC 1.3.1.54). Catalysed by precorrin-6A/cobalt-precorrin-6A reductase: cobK.
(8) Precorrin 6Y => Precorrin 8X. 2 S-Adenosyl-L-methionine + Precorrin 6Y <=> 2 S-Adenosyl-L-homocysteine + Precorrin 8X + CO2 (R05149, EC 2.1.1.132). Catalysed by precorrin-6B C5,15-methyltransferase / cobalt-precorrin-6B C5,C15-methyltransferase: cobL.
(9) Precorrin 8X <=> Hydrogenobyrinate (R05177, EC 5.4.99.61). Catalysed by precorrin-8X/cobalt-precorrin-8 methylmutase: cobH.
(10) Hydrogenobyrinate => Hydrogenobyrinate a,c diamide. Hydrogenobyrinate + 2 L-Glutamine + 2 ATP + 2 H2O <=> Hydrogenobyrinate a,c diamide + 2 Orthophosphate + 2 L-Glutamate + 2 ADP (R05224, EC 6.3.5.9). Catalysed by cobyrinic acid a,c-diamide synthase: cobB.
(11) Hydrogenobyrinate a,c diamide => Cob(II)yrinate a,c diamide. Hydrogenobyrinate a,c diamide + Cobalt ion + ATP + H2O <=> Cob(II)yrinate a,c diamide + Orthophosphate + ADP + H+ (R05227, EC 6.6.1.2). Catalysed by cobaltochelatase CobN: cobN (BSVBI22_A1302); cobaltochelatase CobS: BSVBI22_A2018; cobaltochelatase CobT: BSVBI22_A2017.

## Cobalamin biosynthesis, cobyrinate a,c-diamide => cobalamin (module M00122, partly present)
(1) Cob(II)yrinate a,c diamide => Adenosyl cobyrinate a,c diamide. 2 ATP + 2 Cob(II)yrinate a,c diamide + [Reduced NADPH---hemoprotein reductase] <=> 2 Triphosphate + 2 Adenosyl cobyrinate a,c diamide + [Oxidized NADPH---hemoprotein reductase] (R12184, EC 2.5.1.17). Catalysed by cob(I)alamin adenosyltransferase: BSVBI22_A1971; cob(I)alamin adenosyltransferase: cobO (BSVBI22_A1301).
(2) Adenosyl cobyrinate a,c diamide => Adenosyl cobyrinate hexaamide. Adenosyl cobyrinate a,c diamide + 4 L-Glutamine + 4 ATP + 4 H2O <=> Adenosyl cobyrinate hexaamide + 4 L-Glutamate + 4 Orthophosphate + 4 ADP (R05225, EC 6.3.5.10). Catalysed by adenosylcobyric acid synthase: cobQ (BSVBI22_A1307).
(3) Adenosyl cobyrinate hexaamide => Adenosyl cobinamide. ATP + Adenosyl cobyrinate hexaamide + (R)-1-Aminopropan-2-ol <=> ADP + Orthophosphate + Adenosyl cobinamide (R07302, EC 6.3.1.10). Catalysed by cobalamin biosynthesis protein CobC: cobC (BSVBI22_A1291); adenosylcobinamide-phosphate synthase: cobD (BSVBI22_A1290).
(4) Adenosyl cobinamide => Adenosyl cobinamide phosphate. Adenosyl cobinamide + ATP <=> Adenosyl cobinamide phosphate + ADP (R05221, EC 2.7.1.156). Catalysed by adenosylcobinamide kinase / adenosylcobinamide-phosphate guanylyltransferase: cobU (BSVBI22_A1304). Alternatively: Adenosyl cobinamide + GTP <=> Adenosyl cobinamide phosphate + GDP (R06558, EC 2.7.1.156). Catalysed by adenosylcobinamide kinase / adenosylcobinamide-phosphate guanylyltransferase: cobU.
  Alternative to steps 3-4: Adenosyl cobyrinate hexaamide => Adenosyl cobinamide phosphate. Adenosyl cobyrinate hexaamide + D-1-Aminopropan-2-ol O-phosphate + ATP <=> Adenosyl cobinamide phosphate + ADP + Orthophosphate (R06529, EC 6.3.1.10). Catalysed by cobalamin biosynthesis protein CobC: cobC; adenosylcobinamide-phosphate synthase: cobD.
(5) Adenosyl cobinamide phosphate => Adenosine-GDP-cobinamide. Adenosyl cobinamide phosphate + GTP <=> Adenosine-GDP-cobinamide + Diphosphate (R05222, EC 2.7.7.62). Catalysed by adenosylcobinamide kinase / adenosylcobinamide-phosphate guanylyltransferase: cobU.
(6) New starting compound: Dimethylbenzimidazole => N1-(5-Phospho-alpha-D-ribosyl)-5,6-dimethylbenzimidazole. Nicotinate D-ribonucleotide + Dimethylbenzimidazole <=> Nicotinate + N1-(5-Phospho-alpha-D-ribosyl)-5,6-dimethylbenzimidazole + H+ (R04148, EC 2.4.2.21). Catalysed by nicotinate-nucleotide--dimethylbenzimidazole phosphoribosyltransferase: cobT (BSVBI22_A0863).
(7) N1-(5-Phospho-alpha-D-ribosyl)-5,6-dimethylbenzimidazole => alpha-Ribazole. Reaction R04594. No gene is listed for this step.
(8) Adenosine-GDP-cobinamide + alpha-Ribazole => Cobamide coenzyme. Cobamide coenzyme + GMP <=> Adenosine-GDP-cobinamide + alpha-Ribazole (R05223, EC 2.7.8.26). Catalysed by adenosylcobinamide-GDP ribazoletransferase: cobS (BSVBI22_A0862).

## Riboflavin biosynthesis, plants and bacteria, GTP => riboflavin/FMN/FAD (module M00125, partly present)
(1) GTP => 2,5-Diamino-6-(5-phospho-D-ribosylamino)pyrimidin-4(3H)-one. GTP + 4 H2O <=> Formate + 2,5-Diamino-6-(5-phospho-D-ribosylamino)pyrimidin-4(3H)-one + 2 Orthophosphate (R00425, EC 3.5.4.25). Catalysed by 3,4-dihydroxy 2-butanone 4-phosphate synthase / GTP cyclohydrolase II: ribAB (BSVBI22_A0430).
(2) 2,5-Diamino-6-(5-phospho-D-ribosylamino)pyrimidin-4(3H)-one => 5-Amino-6-(5'-phosphoribosylamino)uracil. 2,5-Diamino-6-(5-phospho-D-ribosylamino)pyrimidin-4(3H)-one + H2O <=> 5-Amino-6-(5'-phosphoribosylamino)uracil + Ammonia (R03459, EC 3.5.4.26). Catalysed by diaminohydroxyphosphoribosylaminopyrimidine deaminase / 5-amino-6-(5-phosphoribosylamino)uracil reductase: ribD (BSVBI22_A0763).
(3) 5-Amino-6-(5'-phosphoribosylamino)uracil => 5-Amino-6-(5'-phospho-D-ribitylamino)uracil. 5-Amino-6-(5'-phospho-D-ribitylamino)uracil + NADP+ <=> 5-Amino-6-(5'-phosphoribosylamino)uracil + NADPH + H+ (R03458, EC 1.1.1.193). Catalysed by diaminohydroxyphosphoribosylaminopyrimidine deaminase / 5-amino-6-(5-phosphoribosylamino)uracil reductase: ribD.
